AGORA2 Escherichia coli STEC O31: Ascorbate and aldarate metabolism
Organism: Escherichia coli STEC O31
6 reactions and 4 genes.

1. L-ascorbate 6-phosphate lactonase (ASCBPL), EC 3.1.1.-
   L-ascorbate-6-phosphate + H2O → 3-keto-L-gulonate-6-phosphate + H+  (cytosol)
   Genes: BE44_RS02145

2. galactarate dehydratase (GALCTD), EC 4.2.1.42
   D-Galactarate → 5-Dehydro-4-deoxy-D-glucarate + H2O  (cytosol)
   Genes: BE44_RS07765

3. 5-dehydro-4-deoxyglucarate aldolase (GLCRAL), EC 4.1.2.20
   5-Dehydro-4-deoxy-D-glucarate → 2-Hydroxy-3-oxopropanoate + Pyruvate  (cytosol)
   Genes: BE44_RS07780

4. 2-dehydro-3-deoxyglucarate aldolase (EC 4.1.2.20) (2DH3DGLCA)
   2-Hydroxy-3-oxopropanoate + Pyruvate ⇌ 2-Dehydro-3-deoxy-D-glucarate  (cytosol)
   Genes: BE44_RS07780

5. glucarate dehydratase (GLCRD), EC 4.2.1.40
   D-glucarate(2-) → 5-Dehydro-4-deoxy-D-glucarate + H2O  (cytosol)
   Genes: BE44_RS09700

6. D-glucarate hydro-lyase (GLCRHL), EC 4.2.1.40
   D-glucarate(2-) → 2-Dehydro-3-deoxy-D-glucarate + H2O  (cytosol)
   Genes: BE44_RS09700

Genes: BE44_RS07780, BE44_RS02145, BE44_RS07765, BE44_RS09700